AGORA2 Streptococcus pneumoniae GA41688: Pyrimidine catabolism
Organism: Streptococcus pneumoniae GA41688
7 reactions and 7 genes.

1. DCMP Deaminase (DCMPDA), EC 3.5.4.12
   dCMP + H2O + H+ ⇌ dUMP + Ammonium  (cytosol)
   Genes: SPAR74_RS06785

2. Deoxycytidine Deaminase (DCYTD), EC 3.5.4.5
   Deoxycytidine + H2O + H+ → Deoxyuridine + Ammonium  (cytosol)
   Genes: SPAR74_RS07545

3. NAD dependent dihydoorotic acid dehydrogenase (DHORDnad)
   (S)-dihydroorotate + NAD+ → H+ + NADH + Orotate  (cytosol)
   Genes: 760815.3.1016_10.peg or 760815.3.1017_11.peg

4. DUTP Diphosphatase (DUTPDP), EC 3.6.1.-, 3.6.1.23, 3.6.1.9
   dUTP + H2O → dUMP + H+ + Diphosphate  (cytosol)
   Genes: SPAR74_RS03525

5. Cytidine Deaminase (CYTD), EC 3.5.4.5
   Cytidine + H2O + H+ → Ammonium + Uridine  (cytosol)
   Genes: SPAR74_RS07545

6. Pyrimidine-Nucleoside Phosphorylase (Uracil) (PYNP2r), EC 2.4.2.2, 2.4.2.3
   phosphate + Uridine ⇌ alpha-D-Ribose 1-phosphate + uracil  (cytosol)
   Genes: SPAR74_RS07535 or SPAR74_RS03750

7. pyrimidine nucleoside phosphorylase cytosine (PYNP1r), EC 2.4.2.2
   cytosine + alpha-D-Ribose 1-phosphate ⇌ Cytidine + phosphate  (cytosol)
   Genes: SPAR74_RS07535

Genes: SPAR74_RS07545, SPAR74_RS06785, 760815.3.1016_10.peg, 760815.3.1017_11.peg, SPAR74_RS03525, SPAR74_RS07535, SPAR74_RS03750